# Histidine metabolism - Klebsiella pneumoniae Kp52.145
KEGG pathway kpnk00340
Organism: Klebsiella pneumoniae Kp52.145 (Prokaryotes > Bacteria > Enterobacteria > Klebsiella)
The steps and any description are KEGG's general ones. This genome's genes are matched to them by orthology.
Class: Metabolism > Amino acid metabolism

[Histidine biosynthesis, PRPP => histidine (module M00026, complete in this genome)]
1) 5-Phospho-alpha-D-ribose 1-diphosphate <=> 1-(5-Phospho-D-ribosyl)-ATP. 1-(5-Phospho-D-ribosyl)-ATP + Diphosphate <=> ATP + 5-Phospho-alpha-D-ribose 1-diphosphate (R01071, EC 2.4.2.17). Catalysed by ATP phosphoribosyltransferase: hisG (BN49_3692).
2) 1-(5-Phospho-D-ribosyl)-ATP => Phosphoribosyl-AMP. 1-(5-Phospho-D-ribosyl)-ATP + H2O <=> Phosphoribosyl-AMP + Diphosphate (R04035, EC 3.6.1.31). Catalysed by phosphoribosyl-AMP cyclohydrolase / phosphoribosyl-ATP pyrophosphohydrolase: hisI (BN49_3699).
3) Phosphoribosyl-AMP => 5-(5-Phospho-D-ribosylaminoformimino)-1-(5-phosphoribosyl)-imidazole-4-carboxamide. Phosphoribosyl-AMP + H2O <=> 5-(5-Phospho-D-ribosylaminoformimino)-1-(5-phosphoribosyl)-imidazole-4-carboxamide (R04037, EC 3.5.4.19). Catalysed by phosphoribosyl-AMP cyclohydrolase: hisI2 (BN49_3575); phosphoribosyl-AMP cyclohydrolase / phosphoribosyl-ATP pyrophosphohydrolase: hisI.
4) 5-(5-Phospho-D-ribosylaminoformimino)-1-(5-phosphoribosyl)-imidazole-4-carboxamide <=> N-(5'-Phospho-D-1'-ribulosylformimino)-5-amino-1-(5''-phospho-D-ribosyl)-4-imidazolecarboxamide (R04640, EC 5.3.1.16). Catalysed by phosphoribosylformimino-5-aminoimidazole carboxamide ribotide isomerase: hisA (BN49_3697).
5) N-(5'-Phospho-D-1'-ribulosylformimino)-5-amino-1-(5''-phospho-D-ribosyl)-4-imidazolecarboxamide => D-erythro-1-(Imidazol-4-yl)glycerol 3-phosphate. N-(5'-Phospho-D-1'-ribulosylformimino)-5-amino-1-(5''-phospho-D-ribosyl)-4-imidazolecarboxamide + L-Glutamine <=> D-erythro-1-(Imidazol-4-yl)glycerol 3-phosphate + 1-(5'-Phosphoribosyl)-5-amino-4-imidazolecarboxamide + L-Glutamate (R04558, EC 4.3.2.10). Catalysed by imidazole glycerol-phosphate synthase subunit HisF: hisF (BN49_3698); imidazole glycerol-phosphate synthase subunit HisH: hisH (BN49_3696).
6) D-erythro-1-(Imidazol-4-yl)glycerol 3-phosphate => 3-(Imidazol-4-yl)-2-oxopropyl phosphate. D-erythro-1-(Imidazol-4-yl)glycerol 3-phosphate <=> 3-(Imidazol-4-yl)-2-oxopropyl phosphate + H2O (R03457, EC 4.2.1.19). Catalysed by imidazoleglycerol-phosphate dehydratase / histidinol-phosphatase: hisB (BN49_3695).
7) 3-(Imidazol-4-yl)-2-oxopropyl phosphate <=> L-Histidinol phosphate. L-Histidinol phosphate + 2-Oxoglutarate <=> 3-(Imidazol-4-yl)-2-oxopropyl phosphate + L-Glutamate (R03243, EC 2.6.1.9). Catalysed by histidinol-phosphate aminotransferase: hisC (BN49_3694).
8) L-Histidinol phosphate => L-Histidinol. L-Histidinol phosphate + H2O <=> L-Histidinol + Orthophosphate (R03013, EC 3.1.3.15). Catalysed by imidazoleglycerol-phosphate dehydratase / histidinol-phosphatase: hisB.
9) L-Histidinol => L-Histidinal. L-Histidinol + NAD+ <=> L-Histidinal + NADH + H+ (R03012, EC 1.1.1.23). Catalysed by histidinol dehydrogenase: hisD (BN49_3693).
10) L-Histidinal => L-Histidine. L-Histidinal + H2O + NAD+ <=> L-Histidine + NADH + H+ (R01163, EC 1.1.1.23). Catalysed by histidinol dehydrogenase: hisD.

[Histidine degradation, histidine => N-formiminoglutamate => glutamate (module M00045, complete in this genome)]
1) L-Histidine => Urocanate. L-Histidine <=> Urocanate + Ammonia (R01168, EC 4.3.1.3). Catalysed by histidine ammonia-lyase: hutH (BN49_1841).
2) Urocanate => 4-Imidazolone-5-propanoate. 4-Imidazolone-5-propanoate <=> Urocanate + H2O (R02914, EC 4.2.1.49). Catalysed by urocanate hydratase: hutU (BN49_1840).
3) 4-Imidazolone-5-propanoate => N-Formimino-L-glutamate. 4-Imidazolone-5-propanoate + H2O <=> N-Formimino-L-glutamate (R02288, EC 3.5.2.7). Catalysed by imidazolonepropionase: hutI (BN49_1837).
4) N-Formimino-L-glutamate => N-Formyl-L-glutamate. Reaction R02286. No gene is listed for this step.
5) N-Formyl-L-glutamate => L-Glutamate. Reaction R00525. No gene is listed for this step.
- Alternative to steps 4-5: N-Formimino-L-glutamate => L-Glutamate. N-Formimino-L-glutamate + H2O <=> L-Glutamate + Formamide (R02285, EC 3.5.3.8). Catalysed by formiminoglutamase: hutG (BN49_1838).

[Further reactions]
- L-Histidine => Histamine. L-Histidine <=> Histamine + CO2 (R01167, EC 4.1.1.22). Catalysed by histidine decarboxylase: hdc (BN49_pI0079).

[Modules complete in this genome]
- Histidine biosynthesis, PRPP => histidine (M00026)
- Histidine degradation, histidine => N-formiminoglutamate => glutamate (M00045)
